# Cardiolipin Biosynthesis CL(a-13:0/16:0/20:0/i-22:0) (SMP0684876)

Organism: Rattus norvegicus
Category: Metabolite Pathway / Metabolic
Propagated by homology from SMP0234723

## Description
Cardiolipin (CL) is an important component of the inner mitochondrial membrane where it constitutes about 20% of the total lipid composition. It is essential for the optimal function of numerous enzymes that are involved in mitochondrial energy metabolism (Wikipedia). Cardiolipin biosynthesis occurs mainly in the mitochondria, but there also exists an alternative synthesis route for CDP-diacylglycerol that takes place in the endoplasmic reticulum. This second route may supplement this pathway. All membrane-localized enzymes are coloured dark green in the image. First, dihydroxyacetone phosphate (or glycerone phosphate) from glycolysis is used by the cytosolic enzyme glycerol-3-phosphate dehydrogenase [NAD(+)] to synthesize sn-glycerol 3-phosphate. Second, the mitochondrial outer membrane enzyme glycerol-3-phosphate acyltransferase esterifies an acyl-group to the sn-1 position of sn-glycerol 3-phosphate to form 1-acyl-sn-glycerol 3-phosphate (lysophosphatidic acid or LPA). Third, the enzyme 1-acyl-sn-glycerol-3-phosphate acyltransferase converts LPA into phosphatidic acid (PA or 1,2-diacyl-sn-glycerol 3-phosphate) by esterifying an acyl-group to the sn-2 position of the glycerol backbone. PA is then transferred to the inner mitochondrial membrane to continue cardiolipin synthesis. Fourth, magnesium-dependent phosphatidate cytidylyltransferase catalyzes the conversion of PA into CDP-diacylglycerol. Fifth, CDP-diacylglycerol--glycerol-3-phosphate 3-phosphatidyltransferase synthesizes phosphatidylglycerophosphate (PGP). Sixth, phosphatidylglycerophosphatase and protein-tyrosine phosphatase dephosphorylates PGP to form phosphatidylglycerol (PG). Last, cardiolipin synthase catalyzes the synthesis of cardiolipin by transferring a phosphatidyl group from a second CDP-diacylglycerol to PG. It requires a divalent metal cation cofactor.

## References
PMID 15057822, PMID 22673903, PMID 15489334, PMID 15632090